One subsystem of Bifidobacterium_longum_MODEL (pavan-kumar-s/community_modelling), a genome-scale metabolic model of Bifidobacterium longum: 12 reactions and 12 genes.
The model file names no subsystems; reactions are grouped by the subsystem or pathway that their identifiers have in BiGG, VMH, KEGG or MetaCyc, so a group may be only a fragment of its pathway.

reaction | equation | compartment | EC | gene rule | PMID
5-Amino-2-oxopentanoate:2-oxoglutarate aminotransferase | 2-Oxoglutarate + L-histidinol-phosphate ⇌ L-Glutamate + imidazole acetol-phosphate | cytosol | 2.6.1.9 | Bifidobacterium_longum.CDS.1190 | -
N-Formyl-L-glutamate amidohydrolase | H2O + N-Formyl-L-glutamate ⇌ L-Glutamate + Formate | cytosol | 3.5.1.68 | Bifidobacterium_longum.CDS.739 | -
1-(5-phospho-D-ribosyl)-ATP:diphosphate phospho-alpha-D-ribosyl-transferase | ATP + PRPP → PPi + H+ + Phosphoribosyl-ATP | cytosol | 2.4.2.17 | Bifidobacterium_longum.CDS.586 | -
Phosphoribosyl-ATP pyrophosphohydrolase | H2O + Phosphoribosyl-ATP → PPi + 2 H+ + Phosphoribosyl-AMP | cytosol | 3.6.1.31 | Bifidobacterium_longum.CDS.585 | -
1-(5-phospho-D-ribosyl)-AMP 1,6-hydrolase | H2O + Phosphoribosyl-AMP ⇌ phosphoribosylformiminoaicar-phosphate | cytosol | 3.5.4.19 | Bifidobacterium_longum.CDS.895 | -
N-(5'-Phospho-D-ribosylformimino)-5-amino-1- (5''-phospho-D-ribosyl)-4-imidazolecarboxamide ketol-isomerase | H+ + phosphoribosylformiminoaicar-phosphate ⇌ phosphoribulosylformimino-AICAR-phosphate | cytosol | 5.3.1.16 | Bifidobacterium_longum.CDS.1186 | -
Imidazole-glycerol-3-phosphate synthase | L-Glutamine + phosphoribulosylformimino-AICAR-phosphate → L-Glutamate + 2 H+ + D-erythro-imidazol-glycerol-phosphate + AICAR | cytosol | 2.4.2.-, 4.3.2.10, 4.1.3.- | Bifidobacterium_longum.CDS.1187 or Bifidobacterium_longum.CDS.896 | -
D-erythro-1-(Imidazol-4-yl)glycerol 3-phosphate hydro-lyase | D-erythro-imidazol-glycerol-phosphate → H2O + imidazole acetol-phosphate | cytosol | 4.2.1.19 | Bifidobacterium_longum.CDS.1189 | -
L-Histidinol:NAD+ oxidoreductase | NAD + L-Histidinol ⇌ NADH + H+ + L-Histidinal | cytosol | 1.1.1.23 | Bifidobacterium_longum.CDS.1191 | -
L-Histidinal:NAD+ oxidoreductase | H2O + NAD + L-Histidinal → NADH + 2 H+ + L-Histidine | cytosol | 1.1.1.23 | Bifidobacterium_longum.CDS.1191 | -
L-histidine ammonia-lyase (urocanate-forming) | L-Histidine → NH3 + Urocanate | cytosol | 4.3.1.3 | Bifidobacterium_longum.CDS.1688 | -
Imidazole acetaldehyde:NAD+ oxidoreductase | H2O + NAD + Imidazole acetaldehyde → NADH + 2 H+ + 4-Imidazoleacetate | cytosol | 1.2.1.3 | Bifidobacterium_longum.CDS.144 | -

Subsystem: Histidine metabolism